Ubiquinone and other terpenoid-quinone biosynthesis in an organism or community that the file does not name
Subsystem of Model Exported from COBRA Toolbox (emilpaulitz/PCM), a genome-scale metabolic model of an organism or community that the file does not name. It holds 27 reactions and 11 genes.

reaction | equation | compartment | EC | gene rule | PMID
phytyl-diphosphate:homogentisate phytyltransferase (decarboxylating) | Homogentisate + [PR010401] Phytyl_diphosphate + 5.83112 prot_Q8VWJ1 => Diphosphate, Pyrophosphate + 2-Methyl-6-phytylquinol + CO2, carbon dioxide | chloroplast | 2.5.1.115 | At2g18950 | -
S-adenosyl-L-methionine:2-methyl-6-phytyl-1,4-benzoquinol C3-methyltransferase | 2-Methyl-6-phytylquinol + S-Adenosylmethionine + 0.150496 prot_Q9LY74 => H+, proton + 2,3-Dimethyl-5-phytylquinol + Adenosylhomocysteine | chloroplast | 2.1.1.295 | At3g63410 | -
chorismate hydroxymutase | 2 H+, proton + Chorismate + 2.85024 prot_Q9M9V6 => Isochorismate | chloroplast | 5.4.4.2 | At1g18870 | -
chorismate hydroxymutase (reversible) | Isochorismate + 9.62747 prot_Q9M9V6 => 2 H+, proton + Chorismate | chloroplast | 5.4.4.2 | At1g18870 | -
chorismate hydroxymutase | 2 H+, proton + Chorismate + 2.85887 prot_Q9S7H8 => Isochorismate | chloroplast | 5.4.4.2 | At1g74710 | -
chorismate hydroxymutase (reversible) | Isochorismate + 9.65664 prot_Q9S7H8 => 2 H+, proton + Chorismate | chloroplast | 5.4.4.2 | At1g74710 | -
NADH:phylloquinone oxidoreductase | NADH + H+, proton + Phylloquinone + 0.44695 prot_standard => Phylloquinol + NAD+ | chloroplast | 1.6.5.2 | - | -
S-adenosyl-L-methionine:2-phytyl-1,4-naphthoquinol C-methyltransferase (reversible) | H+, proton + Phylloquinol + Adenosylhomocysteine + 18.3403 prot_Q3ED65 => Demethylphylloquinol + S-Adenosylmethionine | chloroplast | 2.1.1.329 | At1g23360 | -
S-adenosyl-L-methionine:2-phytyl-1,4-naphthoquinol C-methyltransferase | Demethylphylloquinol + S-Adenosylmethionine + 18.3403 prot_Q3ED65 => H+, proton + Phylloquinol + Adenosylhomocysteine | chloroplast | 2.1.1.329 | At1g23360 | -
O-succinylbenzoate:CoA ligase (AMP-forming) | Adenosine 5-triphosphate + 3 H+, proton + 2-Succinylbenzoate + CoA + 6.56457 prot_Q8VYJ1 => Adenosine 5-monophosphate + Diphosphate, Pyrophosphate + 2-Succinylbenzoyl-CoA | chloroplast | 6.2.1.26 | At1g30520 | -
4-(2-carboxyphenyl)-4-oxobutanoyl-CoA dehydratase (cyclizing) | 2-Succinylbenzoyl-CoA + 0.44695 prot_standard => H2O, water + 1,4-Dihydroxy-2-naphthoyl-CoA | chloroplast | 4.1.3.36 | - | -
S-adenosyl-L-methionine:2-methyl-6-phytyl-1,4-benzoquinol C3-methyltransferase (reversible) | H+, proton + 2,3-Dimethyl-5-phytylquinol + Adenosylhomocysteine + 0.194986 prot_Q9LY74 => 2-Methyl-6-phytylquinol + S-Adenosylmethionine | chloroplast | 2.1.1.295 | At3g63410 | -
delta-tocopherol lyase (decyclizing) | 2-Methyl-6-phytylquinol + 0.625611 prot_Q94FY7 => delta-Tocopherol | chloroplast | 5.5.1.24 | At4g32770 | -
delta-tocopherol lyase (decyclizing) (reversible) | delta-Tocopherol + 0.754851 prot_Q94FY7 => 2-Methyl-6-phytylquinol | chloroplast | 5.5.1.24 | At4g32770 | -
S-adenosyl-L-methionine:delta-tocopherol 5-O-methyltransferase | delta-Tocopherol + S-Adenosylmethionine + 352546 prot_Q9ZSK1 => H+, proton + beta-Tocopherol + Adenosylhomocysteine | chloroplast | 2.1.1.95 | At1g64970 | -
2-succinyl-5-enolpyruvyl-6-hydroxy-3-cyclohexene-1-carboxylate synthase | alpha-Ketoglutarate, 2-Oxoglutarate + 2 H+, proton + Isochorismate + 1056.57 prot_Q15KI9 => 2-Succinyl-5-enolpyruvyl-6-hydroxy-3-cyclohexene-1-carboxylate + CO2, carbon dioxide | chloroplast | 2.2.1.9 | At1g68890/At1g68900 | -
2-succinyl-6-hydroxy-2,4-cyclohexadiene-1-carboxylate synthase | 2-Succinyl-5-enolpyruvyl-6-hydroxy-3-cyclohexene-1-carboxylate + 0.316337 prot_Q15KI9 => Pyruvate + H+, proton + (1R,6R)-6-Hydroxy-2-succinylcyclohexa-2,4-diene-1-carboxylate | chloroplast | 4.2.99.20 | At1g68890/At1g68900 | -
S-adenosyl-L-methionine:6-geranylgeranyl-2-methylbenzene-1,4-diol C3-methyltransferase (reversible) | H+, proton + 6-Geranylgeranyl-2,3-dimethylbenzene-1,4-diol + Adenosylhomocysteine + 0.136487 prot_Q9LY74 => 6-Geranylgeranyl-2-methylbenzene-1,4-diol + S-Adenosylmethionine | chloroplast | 2.1.1.295 | At3g63410 | -
S-adenosyl-L-methionine:6-geranylgeranyl-2-methylbenzene-1,4-diol C3-methyltransferase | 6-Geranylgeranyl-2-methylbenzene-1,4-diol + S-Adenosylmethionine + 0.150496 prot_Q9LY74 => H+, proton + 6-Geranylgeranyl-2,3-dimethylbenzene-1,4-diol + Adenosylhomocysteine | chloroplast | 2.1.1.295 | At3g63410 | -
NADPH:demethylphylloquinone oxidoreductase | NADPH + H+, proton + 2-Phytyl-1,4-naphthoquinone + 1.78686 prot_Q8GXR9 => NADP+ + Demethylphylloquinol | chloroplast | 1.6.5.12 | At5g08740 | -
NADPH:demethylphylloquinone oxidoreductase (reversible) | NADP+ + Demethylphylloquinol + 3.08091 prot_Q8GXR9 => NADPH + H+, proton + 2-Phytyl-1,4-naphthoquinone | chloroplast | 1.6.5.12 | At5g08740 | -
S-adenosyl-L-methionine:gamma-tocopherol 5-O-methyltransferase | gamma-Tocopherol + S-Adenosylmethionine + 3525.46 prot_Q9ZSK1 => H+, proton + alpha-Tocopherol + Adenosylhomocysteine | chloroplast | 2.1.1.95 | At1g64970 | -
(1R,6R)-6-hydroxy-2-succinylcyclohexa-2,4-diene-1-carboxylate hydrolyase (2-succinylbenzoate-forming) | (1R,6R)-6-Hydroxy-2-succinylcyclohexa-2,4-diene-1-carboxylate + 0.433019 prot_Q15KI9 => H2O, water + 2-Succinylbenzoate | chloroplast | 4.2.1.113 | At1g68890/At1g68900 | -
gamma-tocopherol lyase (decyclizing) | 2,3-Dimethyl-5-phytylquinol + 0.506237 prot_Q94FY7 => gamma-Tocopherol | chloroplast | 5.5.1.24 | At4g32770 | -
gamma-tocopherol lyase (decyclizing) (reversible) | gamma-Tocopherol + 0.677927 prot_Q94FY7 => 2,3-Dimethyl-5-phytylquinol | chloroplast | 5.5.1.24 | At4g32770 | -
geranylgeranyl-diphosphate:homogentisate geranylgeranyltransferase | Geranylgeranyl_diphosphate + Homogentisate + 0.44695 prot_standard => Diphosphate, Pyrophosphate + 6-Geranylgeranyl-2-methylbenzene-1,4-diol + CO2, carbon dioxide | chloroplast | 2.5.1.116 | - | -
phytyl-diphosphate:2-carboxy-1,4-naphthoquinone phytyltransferase | [PR010401] Phytyl_diphosphate + 2-Carboxy-1,4-naphthoquinone + 0.865382 prot_Q0WUA3 => Diphosphate, Pyrophosphate + 2-Phytyl-1,4-naphthoquinone + CO2, carbon dioxide | chloroplast | 2.5.1.130 | At1g60600 | -

Genes: At1g18870, At1g74710, At1g30520, At1g68890/At1g68900, At1g23360, At1g64970, At2g18950, At3g63410, At4g32770, At5g08740, At1g60600